Isoquinoline alkaloid biosynthesis in Ralstonia pickettii (strain 12J)
Subsystem of Path2Models BMID000000141919, a genome-scale metabolic model of Ralstonia pickettii (strain 12J). It holds 3 reactions and 8 genes.
The model assigns no subsystems; reactions are grouped by the KEGG pathway of their KEGG reaction, so a group may be only a fragment of its pathway. Arrows are two-way because the pipeline did not curate directions.

1. 4-(2-Aminoethyl)-1,2-benzenediol:oxygen oxidoreductase(deaminating)(flavin-containing) (MNXR222_i), EC 1.4.3.21, 1.4.3.4, 1.4.3.6, 1.4.9.2
   H2O + dopamine + dioxygen <-> 3,4-dihydroxyphenylacetaldehyde + NH4(+) + hydrogen peroxide  (intracellular)
   Genes: Rpic_4331 or MetaCyc_GH94_4389_MONOMER

2. L-Tyrosine:oxygen oxidoreductase (deaminating) (MNXR14134_i), EC 1.4.3.2
   H(+) + H2O + dioxygen + L-tyrosine zwitterion <-> H(+) + NH4(+) + 3-(4-hydroxyphenyl)pyruvate + hydrogen peroxide  (intracellular)
   Genes: Rpic_0775 or Rpic_0875 or Rpic_3228 or Rpic_3368

3. L-tyrosine:2-oxoglutarate aminotransferase (MNXR32524_i), EC 2.6.1.1, 2.6.1.5, 2.6.1.57, 2.6.1.9
   2-oxoglutarate + L-tyrosine zwitterion <-> 3-(4-hydroxyphenyl)pyruvate + L-glutamate  (intracellular)
   Genes: Rpic_0775 or Rpic_3228 or Rpic_3368 or Rpic_0875 or MetaCyc_GH94_1219_MONOMER or MetaCyc_GH94_881_MONOMER

Genes: Rpic_4331, MetaCyc_GH94_4389_MONOMER, Rpic_0775, Rpic_3228, Rpic_3368, Rpic_0875, MetaCyc_GH94_1219_MONOMER, MetaCyc_GH94_881_MONOMER